Pathway: Vitamin B6 metabolism - Brachyspira pilosicoli 95/1000
KEGG pathway bpo00750
Organism: Brachyspira pilosicoli 95/1000 (Prokaryotes > Bacteria > Spirochaetota > Brachyspira)
Projected from a reference pathway through KEGG orthologs, so not all of it need apply to this organism.
Class: Metabolism > Metabolism of cofactors and vitamins

Reactions:
* O-Phospho-4-hydroxy-L-threonine => 4-Hydroxy-L-threonine. O-Phospho-4-hydroxy-L-threonine + H2O <=> 4-Hydroxy-L-threonine + Orthophosphate (R05086, EC 4.2.3.1). Catalysed by threonine synthase: thrC (BP951000_0257).
* Pyridoxal => Pyridoxal phosphate. ATP + Pyridoxal <=> ADP + Pyridoxal phosphate (R00174, EC 2.7.1.35). Catalysed by pyridoxine kinase: pdxY (BP951000_0024).
* Pyridoxine => Pyridoxine phosphate. ATP + Pyridoxine <=> ADP + Pyridoxine phosphate (R01909, EC 2.7.1.35). Catalysed by pyridoxine kinase: pdxY.
* Pyridoxamine => Pyridoxamine phosphate. ATP + Pyridoxamine <=> ADP + Pyridoxamine phosphate (R02493, EC 2.7.1.35). Catalysed by pyridoxine kinase: pdxY.
